Tryptophan metabolism in Streptococcus agalactiae GB00640
Subsystem of AGORA2 Streptococcus agalactiae GB00640, a genome-scale metabolic model of Streptococcus agalactiae GB00640, version 2.01. It holds 6 reactions and 6 genes.

1. 5-Hydroxy-L-Tryptophan Decarboxy-Lyase (5HLTDL), EC 4.1.1.28
   5-hydroxy-L-tryptophan + H+ → CO2 + Serotonin  (cytosol)
   Genes: WP_000019278.1 or SAG0334_RS112350

2. 5-Hydroxykynurenamine Decarboxy-Lyase (5HXKYNDCL), EC 4.1.1.28
   5-hydroxykynurenine + H+ → 5-Hydroxykynurenamine + CO2  (cytosol)
   Genes: SAG0334_RS112350 or WP_000019278.1

3. Acetyl Coenzyme A C-Acetyltransferase (ACACT1r), EC 2.3.1.9
   2 Acetyl-CoA ⇌ Acetoacetyl-CoA + CoA  (cytosol)
   Genes: SAG0334_RS115680 or (WP_000796110.1 or SAG0334_RS115680)

4. 5-(2-Formylethyl)-4,6-dihydroxypicolinate: NADP+ Oxidoreductase (FEDHPNTOR)
   5-(beta-Formylethyl)-4,6-dihydroxypicolinate + H2O + NADP+ ⇌ 5-(beta-Carboxyethyl)-4,6-dihydroxypicolinate + 2 H+ + NADPH  (cytosol)
   Genes: SAG0334_RS110860 or WP_000542442.1

5. 5-(2-Formylethyl)-4,6-dihydroxypicolinate: NAD+ Oxidoreductase (FEDHPOR)
   5-(beta-Formylethyl)-4,6-dihydroxypicolinate + H2O + NAD+ ⇌ 5-(beta-Carboxyethyl)-4,6-dihydroxypicolinate + 2 H+ + NADH  (cytosol)
   Genes: SAG0334_RS110860 or WP_000542442.1

6. L-Tryptophan Decarboxy-Lyase (LTDCL), EC 4.1.1.28
   H+ + L-tryptophan → CO2 + Tryptamine  (cytosol)
   Genes: WP_000019278.1 or SAG0334_RS112350